# Cardiolipin Biosynthesis CL(18:2(9Z,12Z)/20:2(11Z,14Z)/18:4(6Z,9Z,12Z,15Z)/20:3(11Z,14Z,17Z)) (SMP0218011)

Organism: Homo sapiens
Category: Metabolite Pathway / Metabolic

## Description
Cardiolipin (CL) is an important component of the inner mitochondrial membrane where it constitutes about 20% of the total lipid composition. It is essential for the optimal function of numerous enzymes that are involved in mitochondrial energy metabolism (Wikipedia). Cardiolipin biosynthesis occurs mainly in the mitochondria, but there also exists an alternative synthesis route for CDP-diacylglycerol that takes place in the endoplasmic reticulum. This second route may supplement this pathway. All membrane-localized enzymes are coloured dark green in the image. First, dihydroxyacetone phosphate (or glycerone phosphate) from glycolysis is used by the cytosolic enzyme glycerol-3-phosphate dehydrogenase [NAD(+)] to synthesize sn-glycerol 3-phosphate. Second, the mitochondrial outer membrane enzyme glycerol-3-phosphate acyltransferase esterifies an acyl-group to the sn-1 position of sn-glycerol 3-phosphate to form 1-acyl-sn-glycerol 3-phosphate (lysophosphatidic acid or LPA). Third, the enzyme 1-acyl-sn-glycerol-3-phosphate acyltransferase converts LPA into phosphatidic acid (PA or 1,2-diacyl-sn-glycerol 3-phosphate) by esterifying an acyl-group to the sn-2 position of the glycerol backbone. PA is then transferred to the inner mitochondrial membrane to continue cardiolipin synthesis. Fourth, magnesium-dependent phosphatidate cytidylyltransferase catalyzes the conversion of PA into CDP-diacylglycerol. Fifth, CDP-diacylglycerol--glycerol-3-phosphate 3-phosphatidyltransferase synthesizes phosphatidylglycerophosphate (PGP). Sixth, phosphatidylglycerophosphatase and protein-tyrosine phosphatase dephosphorylates PGP to form phosphatidylglycerol (PG). Last, cardiolipin synthase catalyzes the synthesis of cardiolipin by transferring a phosphatidyl group from a second CDP-diacylglycerol to PG. It requires a divalent metal cation cofactor.

## References
PMID 16678169, PMID 21173190, PMID 22409430, PMID 18238778, PMID 16460752, PMID 24549054, PMID 7772607, PMID 14702039, PMID 17974005